Aminosugar metabolism in Escherichia coli KTE103
Subsystem of AGORA2 Escherichia coli KTE103, a genome-scale metabolic model of Escherichia coli KTE103, version 2.01. It holds 18 reactions and 35 genes.

- N-acetylneuraminate → N-acetyl-D-mannosamine + Pyruvate in the cytosol. N-Acetylneuraminate lyase (EC 4.1.3.3), encoded by (WP_000224714.1 or A1WQ_RS03975 or A1WQ_RS05275 or WP_001149834.1) or (WP_000224714.1 or A1WQ_RS05275 or A1WQ_RS03975 or WP_001149834.1).
- N-acetyl-D-mannosamine + ATP → N-acetyl-D-mannosamine 6-phosphate(2-) + ADP + H+ in the cytosol. N-Acetyl-D-Mannosamine Kinase (EC 2.7.1.60), encoded by A1WQ_RS03990 or WP_000209011.1 or A1WQ_RS05280 or WP_000629094.1.
- N-acetyl-D-mannosamine 6-phosphate(2-) ⇌ N-acetyl-D-glucosamine 6-phosphate(2-) in the cytosol. N-acetylmannosamine 6-phosphate epimerase (EC 5.1.3.9), encoded by A1WQ_RS03985 or A1WQ_RS21495 or WP_000859648.1.
- N-acetyl-D-glucosamine 6-phosphate(2-) ⇌ N-Acetyl-D-glucosamine 1-phosphate in the cytosol. Phosphoacetylglucosamine Mutase (EC 5.4.2.3), encoded by WP_000816480.1 or WP_000090611.1 or A1WQ_RS20990.
- N-Acetyl-D-glucosamine 1-phosphate + H+ + UTP → Diphosphate + UDP-N-acetyl-alpha-D-glucosamine(2-) in the cytosol. UDP-N-Acetylglucosamine Diphosphorylase (EC 2.7.7.23), encoded by 1182702.3.4904_5_4.peg.
- UDP-N-acetyl-alpha-D-glucosamine(2-) ⇌ UDP-N-acetyl-D-mannosamine in the cytosol. UDP-N-acetylglucosamine 2-epimerase (EC 5.1.3.14), encoded by WP_000866670.1 or A1WQ_RS01255.
- H2O + 2 NAD+ + UDP-N-acetyl-D-mannosamine → 3 H+ + 2 NADH + UDP-N-acetyl-D-mannosaminouronate in the cytosol. UDP-N-acetyl-D-mannosamine oxidoreductase (EC 1.1.1.336), encoded by WP_000006621.1 or A1WQ_RS01250.
- H2O + UDP-N-acetyl-alpha-D-glucosamine(2-) ⇌ N-acetyl-D-mannosamine + H+ + UDP in the cytosol. UDP-N-acetyl-D-glucosamine 2-epimerase (Hydrolysis) (EC 3.2.1.183, 5.1.3.14, 5.1.3.7), encoded by WP_000866670.1 or A1WQ_RS01255.
- N-acetyl-D-mannosamine + phosphate ⇌ N-acetyl-D-mannosamine 6-phosphate(2-) + H2O in the cytosol. N-Acetyl-D-mannosamine 6-phosphate hydrolase, encoded by WP_001299673.1.
- UDP-N-acetyl-alpha-D-glucosamine(2-) ⇌ UDP-N-acetyl-D-galactosamine(2-) in the cytosol. UDP-N-Acetylglucosamine 4-Epimerase (EC 5.1.3.7), encoded by A1WQ_RS17265 or (WP_001265438.1 or A1WQ_RS17265).
- (R)-3-Hydroxytetradecanoyl-[acyl-carrier protein] + UDP-N-acetyl-alpha-D-glucosamine(2-) ⇌ acyl carrier protein + UDP-3-O-(3-hydroxytetradecanoyl)-N-acetylglucosamine in the cytosol. UDP-N-acetylglucosamine acyltransferase (EC 2.3.1.129), encoded by WP_000565966.1 or A1WQ_RS20030.
- Phosphoenolpyruvate + UDP-N-acetyl-alpha-D-glucosamine(2-) ⇌ phosphate + UDP-N-acetyl-3-O-(1-carboxyvinyl)-D-glucosamine in the cytosol. UDP-N-acetylglucosamine 1-carboxyvinyltransferase (EC 2.5.1.7), encoded by A1WQ_RS04120 or WP_000357259.1.
- N-acetyl-D-glucosamine 6-phosphate(2-) + H2O → Acetate + D-Glucosamine 6-phosphate in the cytosol. N-Acetylglucosamine-6-Phosphate Deacetylase (EC 3.5.1.25), encoded by A1WQ_RS17670 or WP_000271174.1.
- D-Glucosamine 6-phosphate + H2O → D-Fructose 6-phosphate + Ammonium in the cytosol. Glucosamine-6-Phosphate Deaminase (EC 3.5.99.6), encoded by WP_001237072.1 or WP_000766900.1 or A1WQ_RS17665.
- D-Fructose 6-phosphate + L-glutamine → D-Glucosamine 6-phosphate + L-glutamate in the cytosol. Glutamine-Fructose-6-Phosphate Transaminase (EC 2.6.1.16), encoded by 1182702.3.4903.peg.
- N,N-diacetylchitobiose + H2O ⇌ 2 N-acetyl-D-glucosamine in the cytosol. Hexosaminidase (EC 3.2.1.52), encoded by WP_000529320.1.
- UDP-glucosamine ⇌ UDP-galactosamine in the cytosol. UDPglucosamine 4-epimerase, encoded by A1WQ_RS17265 or WP_001265438.1.
- ATP + D-Glucosamine → ADP + D-Glucosamine 6-phosphate + H+ in the cytosol. Hexokinase (D-Glucosamine:ATP) (EC 2.7.1.1, 2.7.1.8), encoded by WP_001208117.1 or A1WQ_RS09735.